One subsystem of iECO111_1330 (pascalaldo/bigg_models_data), a genome-scale metabolic model of an organism or community that the file does not name: 52 reactions and 14 genes.

reaction | equation | compartment | EC | gene rule | PMID
acyl-CoA dehydrogenase (butanoyl-CoA) | FAD + Butanoyl-CoA <-> FADH2 + Crotonoyl-CoA | cytosol | 1.3.3.6, 1.3.8.1, 1.3.8.7 | ECO111_0243 | -
3-hydroxyacyl-CoA dehydratase (3-hydroxybutanoyl-CoA) | (S)-3-Hydroxybutanoyl-CoA <-> H2O + Crotonoyl-CoA | cytosol | 4.2.1.150, 4.2.1.17, 4.2.1.55 | ECO111_4672 or ECO111_3088 | -
acyl-CoA dehydrogenase (hexanoyl-CoA) | Hexanoyl-CoA (n-C6:0CoA) + FAD <-> FADH2 + trans-Hex-2-enoyl-CoA | cytosol | 1.3.99.3 | ECO111_0243 | -
3-hydroxyacyl-CoA dehydratase (3-hydroxyhexanoyl-CoA) | (S)-3-Hydroxyhexanoyl-CoA <-> H2O + trans-Hex-2-enoyl-CoA | cytosol | 4.2.1.17, 4.2.1.74 | ECO111_4672 or ECO111_3088 | -
acyl-CoA dehydrogenase (octanoyl-CoA) | FAD + Octanoyl-CoA (n-C8:0CoA) <-> FADH2 + trans-Oct-2-enoyl-CoA | cytosol | 1.3.3.6, 1.3.8.7, 1.3.8.8 | ECO111_0243 | -
3-hydroxyacyl-CoA dehydratase (3-hydroxyoctanoyl-CoA) | (S)-3-Hydroxyoctanoyl-CoA <-> H2O + trans-Oct-2-enoyl-CoA | cytosol | 4.2.1.17, 4.2.1.74 | ECO111_4672 or ECO111_3088 | -
acyl-CoA dehydrogenase (decanoyl-CoA) | FAD + Decanoyl-CoA (n-C10:0CoA) <-> FADH2 + trans-Dec-2-enoyl-CoA | cytosol | 1.3.99.3 | ECO111_0243 | -
3-hydroxyacyl-CoA dehydratase (3-hydroxydecanoyl-CoA) | (S)-3-Hydroxydecanoyl-CoA <-> H2O + trans-Dec-2-enoyl-CoA | cytosol | 4.2.1.17, 4.2.1.74 | ECO111_4672 or ECO111_3088 | -
acyl-CoA dehydrogenase (dodecanoyl-CoA) | Dodecanoyl-CoA (n-C12:0CoA) + FAD <-> FADH2 + trans-Dodec-2-enoyl-CoA | cytosol | 1.3.3.6, 1.3.8.7, 1.3.8.8 | ECO111_0243 | -
3-hydroxyacyl-CoA dehydratase (3-hydroxydodecanoyl-CoA) | (S)-3-Hydroxydodecanoyl-CoA <-> H2O + trans-Dodec-2-enoyl-CoA | cytosol | 4.2.1.17, 4.2.1.74 | ECO111_4672 or ECO111_3088 | -
acyl-CoA dehydrogenase (tetradecanoyl-CoA) | FAD + Tetradecanoyl-CoA (n-C14:0CoA) <-> FADH2 + trans-Tetradec-2-enoyl-CoA | cytosol | 1.3.3.6, 1.3.8.7, 1.3.8.8 | ECO111_0243 | -
3-cis-2-trans-enoyl-CoA isomerase | Tetradecenoyl-CoA (n-C14:1CoA) <-> trans-Tetradec-2-enoyl-CoA | cytosol | 5.3.3.8 | ECO111_4672 | -
3-hydroxyacyl-CoA dehydratase (3-hydroxytetradecanoyl-CoA) | (S)-3-Hydroxytetradecanoyl-CoA <-> H2O + trans-Tetradec-2-enoyl-CoA | cytosol | 4.2.1.17, 4.2.1.74 | ECO111_4672 or ECO111_3088 | -
acyl-CoA dehydrogenase (octadecanoyl-CoA) | FAD + Stearoyl-CoA (n-C18:0CoA) <-> FADH2 + trans-Octadec-2-enoyl-CoA | cytosol | - | ECO111_0243 | -
3-cis-2-trans-enoyl-CoA isomerase | Octadecenoyl-CoA (n-C18:1CoA) <-> trans-Octadec-2-enoyl-CoA | cytosol | 5.3.3.8 | ECO111_4672 | -
3-hydroxyacyl-CoA dehydratase (3-hydroxyoctadecanoyl-CoA) | (S)-3-Hydroxyoctadecanoyl-CoA <-> trans-Octadec-2-enoyl-CoA + H2O | cytosol | 4.2.1.134, 4.2.1.17 | ECO111_4672 or ECO111_3088 | -
3-cis-2-trans-enoyl-CoA isomerase | Hexadecenoyl-CoA (n-C16:1CoA) <-> trans-Hexadec-2-enoyl-CoA | cytosol | 5.3.3.8 | ECO111_4672 | -
acyl-CoA dehydrogenase (hexadecanoyl-CoA) | FAD + Palmitoyl-CoA (n-C16:0CoA) <-> FADH2 + trans-Hexadec-2-enoyl-CoA | cytosol | 1.3.3.6, 1.3.8.7, 1.3.8.8 | ECO111_0243 | -
3-hydroxyacyl-CoA dehydratase (3-hydroxyhexadecanoyl-CoA) | (S)-3-Hydroxyhexadecanoyl-CoA <-> H2O + trans-Hexadec-2-enoyl-CoA | cytosol | 4.2.1.17, 4.2.1.74 | ECO111_4672 or ECO111_3088 | -
Octadecenoyl coa cis trans isomerization | Octadecenoyl-CoA (n-C18:1CoA) -> trans-Octadec-2-enoyl-CoA | cytosol | - | ECO111_4672 | -
hexadecenoyl coa cis trans isomerization | Hexadecenoyl-CoA (n-C16:1CoA) -> trans-Hexadec-2-enoyl-CoA | cytosol | - | ECO111_4672 | -
tetradecenoyl coa cis trans isomerization | Tetradecenoyl-CoA (n-C14:1CoA) -> trans-Tetradec-2-enoyl-CoA | cytosol | - | ECO111_4672 | -
acetyl-CoA C-acetyltransferase | 2 Acetyl-CoA <-> CoA + Acetoacetyl-CoA | cytosol | 2.3.1.9 | ECO111_3089 or ECO111_4671 | -
3-hydroxyacyl-CoA dehydrogenase (acetoacetyl-CoA) | NADH + Acetoacetyl-CoA + H+ <-> (S)-3-Hydroxybutanoyl-CoA + NAD+ | cytosol | 1.1.1.35 | ECO111_4672 or ECO111_3088 | -
3 hydroxyacyl CoA dehydrogenase acetoacetyl CoA | NAD+ + (S)-3-Hydroxybutanoyl-CoA -> NADH + Acetoacetyl-CoA + H+ | cytosol | 1.1.1.35 | ECO111_4672 or ECO111_3088 | -
acetyl-CoA C-acyltransferase (butanoyl-CoA) (r) | Butanoyl-CoA + Acetyl-CoA <-> CoA + 3-Oxohexanoyl-CoA | cytosol | 2.3.1.16, 2.3.1.9 | ECO111_3089 or ECO111_4671 | -
3-hydroxyacyl-CoA dehydrogenase (3-oxohexanoyl-CoA) | NADH + 3-Oxohexanoyl-CoA + H+ <-> NAD+ + (S)-3-Hydroxyhexanoyl-CoA | cytosol | 1.1.1.211, 1.1.1.35 | ECO111_4672 or ECO111_3088 | -
3 hydroxyacyl CoA dehydrogenase 3 oxohexanoyl CoA | NAD+ + (S)-3-Hydroxyhexanoyl-CoA -> NADH + 3-Oxohexanoyl-CoA + H+ | cytosol | 1.1.1.211, 1.1.1.35 | ECO111_4672 or ECO111_3088 | -
acetyl-CoA C-acyltransferase (hexanoyl-CoA) (r) | Hexanoyl-CoA (n-C6:0CoA) + Acetyl-CoA <-> CoA + 3-Oxooctanoyl-CoA | cytosol | 2.3.1.9 | ECO111_3089 or ECO111_4671 | -
3-hydroxyacyl-CoA dehydrogenase (3-oxooctanoyl-CoA) | NADH + 3-Oxooctanoyl-CoA + H+ <-> (S)-3-Hydroxyoctanoyl-CoA + NAD+ | cytosol | 1.1.1.211, 1.1.1.35 | ECO111_4672 or ECO111_3088 | -
3 hydroxyacyl CoA dehydrogenase 3 oxooctanoyl CoA | (S)-3-Hydroxyoctanoyl-CoA + NAD+ -> NADH + 3-Oxooctanoyl-CoA + H+ | cytosol | 1.1.1.211, 1.1.1.35 | ECO111_3088 or ECO111_4672 | -
acetyl-CoA C-acyltransferase (octanoyl-CoA) (r) | Octanoyl-CoA (n-C8:0CoA) + Acetyl-CoA <-> CoA + 3-Oxodecanoyl-CoA | cytosol | 2.3.1.16, 2.3.1.9 | ECO111_3089 or ECO111_4671 | -
3-hydroxyacyl-CoA dehydrogenase (3-oxodecanoyl-CoA) | NADH + H+ + 3-Oxodecanoyl-CoA <-> (S)-3-Hydroxydecanoyl-CoA + NAD+ | cytosol | 1.1.1.211, 1.1.1.35 | ECO111_4672 or ECO111_3088 | -
3 hydroxyacyl CoA dehydrogenase 3 oxodecanoyl CoA | NAD+ + (S)-3-Hydroxydecanoyl-CoA -> NADH + H+ + 3-Oxodecanoyl-CoA | cytosol | 1.1.1.211, 1.1.1.35 | ECO111_4672 or ECO111_3088 | -
acetyl-CoA C-acyltransferase (decanoyl-CoA) (r) | Decanoyl-CoA (n-C10:0CoA) + Acetyl-CoA <-> CoA + 3-Oxododecanoyl-CoA | cytosol | 2.3.1.9 | ECO111_3089 or ECO111_4671 | -
3-hydroxyacyl-CoA dehydrogenase (3-oxododecanoyl-CoA) | NADH + 3-Oxododecanoyl-CoA + H+ <-> NAD+ + (S)-3-Hydroxydodecanoyl-CoA | cytosol | 1.1.1.211, 1.1.1.35 | ECO111_4672 or ECO111_3088 | -
3 hydroxyacyl CoA dehydrogenase 3 oxododecanoyl CoA | NAD+ + (S)-3-Hydroxydodecanoyl-CoA -> NADH + 3-Oxododecanoyl-CoA + H+ | cytosol | 1.1.1.211, 1.1.1.35 | ECO111_4672 or ECO111_3088 | -
acetyl-CoA C-acyltransferase (dodecanoyl-CoA) (r) | Dodecanoyl-CoA (n-C12:0CoA) + Acetyl-CoA <-> CoA + 3-Oxotetradecanoyl-CoA | cytosol | 2.3.1.16, 2.3.1.9 | ECO111_3089 or ECO111_4671 | -
3-hydroxyacyl-CoA dehydrogenase (3-oxotetradecanoyl-CoA) | 3-Oxotetradecanoyl-CoA + NADH + H+ <-> (S)-3-Hydroxytetradecanoyl-CoA + NAD+ | cytosol | 1.1.1.211, 1.1.1.35 | ECO111_4672 or ECO111_3088 | -
3 hydroxyacyl CoA dehydrogenase 3 oxotetradecanoyl CoA | (S)-3-Hydroxytetradecanoyl-CoA + NAD+ -> 3-Oxotetradecanoyl-CoA + NADH + H+ | cytosol | 1.1.1.211, 1.1.1.35 | ECO111_4672 or ECO111_3088 | -
acetyl-CoA C-acyltransferase (tetradecanoyl-CoA) (r) | Tetradecanoyl-CoA (n-C14:0CoA) + Acetyl-CoA <-> CoA + 3-Oxohexadecanoyl-CoA | cytosol | 2.3.1.155, 2.3.1.16, 2.3.1.9 | ECO111_3089 or ECO111_4671 | -
3-hydroxyacyl-CoA dehydrogenase (3-oxohexadecanoyl-CoA) | NADH + H+ + 3-Oxohexadecanoyl-CoA <-> NAD+ + (S)-3-Hydroxyhexadecanoyl-CoA | cytosol | 1.1.1.211, 1.1.1.35 | ECO111_4672 or ECO111_3088 | -
3 hydroxyacyl CoA dehydrogenase 3 oxohexadecanoyl CoA | (S)-3-Hydroxyhexadecanoyl-CoA + NAD+ -> NADH + H+ + 3-Oxohexadecanoyl-CoA | cytosol | 1.1.1.211, 1.1.1.35 | ECO111_4672 or ECO111_3088 | -
acetyl-CoA acyltransferase (hexadecanoyl-CoA), (r) | CoA + 3-Oxooctadecanoyl-CoA <-> Palmitoyl-CoA (n-C16:0CoA) + Acetyl-CoA | cytosol | - | ECO111_3089 or ECO111_4671 | -
acetyl-CoA carboxylase | ATP + Bicarbonate + Acetyl-CoA -> H+ + Phosphate + ADP + Malonyl-CoA | cytosol | 6.4.1.2 | ECO111_0186 and ECO111_3064 and ECO111_4074 and ECO111_4075 | -
Malonyl-CoA-ACP transacylase | acyl carrier protein + Malonyl-CoA <-> Malonyl-[acyl-carrier protein] + CoA | cytosol | 2.3.1.-, 2.3.1.0, 2.3.1.39 | ECO111_1371 and ECO111_1369 | -
beta-ketoacyl-ACP synthase | Malonyl-[acyl-carrier protein] + Acetyl-ACP + H+ -> Acetoacetyl-ACP + CO2 + acyl carrier protein | cytosol | 2.3.1.-, 2.3.1.179, 2.3.1.180 | ECO111_3071 or ECO111_1372 | -
Acetyl-CoA ACP transacylase | acyl carrier protein + Acetyl-CoA <-> CoA + Acetyl-ACP | cytosol | 2.3.1.-, 2.3.1.179, 2.3.1.180 | ECO111_1371 and ECO111_1368 | -
beta-ketoacyl-ACP synthase (2) | Malonyl-[acyl-carrier protein] + Acetyl-CoA + H+ -> CoA + CO2 + Acetoacetyl-ACP | cytosol | 2.3.1.180 | ECO111_1368 | -
Malonyl-ACP decarboxylase | Malonyl-[acyl-carrier protein] + H+ -> Acetyl-ACP + CO2 | cytosol | 2.3.1, 4.1.1.87 | ECO111_3071 | -
3-hydroxyacyl-CoA dehydrogenase (3-oxooctadecanoyl-CoA), peroxisomal | NADH + H+ + 3-Oxooctadecanoyl-CoA <-> NAD+ + (S)-3-Hydroxyoctadecanoyl-CoA | cytosol | 1.1.1.35 | ECO111_4672 or ECO111_3088 | -
3 hydroxyacyl CoA dehydrogenase 3 oxooctadecanoyl CoA | NAD+ + (S)-3-Hydroxyoctadecanoyl-CoA -> NADH + H+ + 3-Oxooctadecanoyl-CoA | cytosol | 1.1.1.35 | ECO111_4672 or ECO111_3088 | -

Genes: ECO111_3089, ECO111_4671, ECO111_0186, ECO111_3064, ECO111_4074, ECO111_4075, ECO111_0243, ECO111_1371, ECO111_1368, ECO111_4672, ECO111_3088, ECO111_3071, ECO111_1372, ECO111_1369

Subsystem: Membrane Lipid Metabolism